One subsystem of Path2Models BMID000000141453, a genome-scale metabolic model of Mycobacterium leprae (strain Br4923): 7 reactions and 10 genes.
The model assigns no subsystems; reactions are grouped by the KEGG pathway of their KEGG reaction, so a group may be only a fragment of its pathway. Arrows are two-way because the pipeline did not curate directions.

- H2O + Myrtenol + an oxidized electron acceptor <=> AH2 + dioxygen + alpha-pinene in the intracellular. alpha-Pinene dehydrogenase (EC 1.14.-.-), encoded by MLBr_02088. KEGG R06401.
- H2O + pinocarveol <=> 2 H(+) + dioxygen + alpha-pinene + 2 e(-) in the intracellular. alpha-Pinene monooxygenase (EC 1.14.-.-), encoded by MLBr_02088. KEGG R06404.
- H2O + (4R)-limonene 1beta,2beta-epoxide <=> (1S,2S,4R)-limonene-1,2-diol in the intracellular. limonene-1,2-epoxide hydrolase (EC 3.3.2.8), encoded by MLBr_00984. KEGG R05784.
- H2O + perillyl aldehyde + NAD(+) <=> 2 H(+) + NADH(2-) + perillate in the intracellular. Aldehyde:NAD+ oxidoreductase (EC 1.2.1.3), encoded by MLBr_02639. KEGG R06366.
- 3-Hydroxy-2,6-dimethyl-5-methylene-heptanoyl-CoA <=> trans-2-Methyl-5-isopropylhexa-2,5-dienoyl-CoA + H2O in the intracellular. trans-2-Methyl-5-isopropylhexa-2,5-dienoyl-CoA hydro-lyase (EC 4.2.1.17), encoded by MLBr_00120 or MLBr_01241 or MLBr_01724 or MLBr_02118 or MLBr_02161 or MLBr_02401 or MLBr_02402. KEGG R06412.
- 3-Hydroxy-2,6-dimethyl-5-methylene-heptanoyl-CoA <=> cis-2-Methyl-5-isopropylhexa-2,5-dienoyl-CoA + H2O in the intracellular. cis-2-Methyl-5-isopropylhexa-2,5-dienoyl-CoA hydro-lyase (EC 4.2.1.17), encoded by MLBr_00120 or MLBr_01241 or MLBr_01724 or MLBr_02118 or MLBr_02161 or MLBr_02401 or MLBr_02402. KEGG R06411.
- H2O + a (4S)-1,2-epoxymenth-8-ene <=> (1R,2R,4S)-limonene-1,2-diol in the intracellular. limonene-1,2-epoxide hydrolase (EC 3.3.2.8), encoded by MLBr_00984. KEGG R09387.

Genes: MLBr_02088, MLBr_00984, MLBr_02639, MLBr_00120, MLBr_01241, MLBr_01724, MLBr_02118, MLBr_02161, MLBr_02401, MLBr_02402

Subsystem: Limonene and pinene degradation